Ascorbate and aldarate metabolism in Pseudomonas aeruginosa
Subsystem of Pseudomonas_aeruginosa_H5708_SEED_model (liaochen1988/Source_code_for_Pseudomonas_Metabolomics_Paper), a genome-scale metabolic model of Pseudomonas aeruginosa. It holds 3 reactions and 4 genes.
The model file names no subsystems; reactions are grouped by the subsystem or pathway that their identifiers have in BiGG, VMH, KEGG or MetaCyc, so a group may be only a fragment of its pathway.

- D-Mucic acid => H2O + 5-Dehydro-4-deoxy-D-glucarate in the cytosol_0. galactarate hydro lyase 5 dehydro 4 deoxy D glucarate forming (EC 4.2.1.42), encoded by fig|287.6619.peg.5494.
- Phosphate + H+ + GDP-L-galactose <=> GDP + L-Galactose 1-phosphate in the cytosol_0. rxn07493 (EC 2.7.7.-, 2.7.7.69), encoded by fig|287.6619.peg.638.
- 2-Dehydro-3-deoxy-L-pentonate => H2O + 2,5-Dioxopentanoate in the cytosol_0. 2-Dehydro-3-deoxy-L-arabinonate hydro-lyase (EC 4.2.1.141, 4.2.1.43), encoded by fig|287.6619.peg.5800 or fig|287.6619.peg.5801.

Genes: fig|287.6619.peg.5494, fig|287.6619.peg.638, fig|287.6619.peg.5800, fig|287.6619.peg.5801